Butanoate metabolism in an organism or community that the file does not name
Subsystem of SRR9220267.asm1 (Gibbons-Lab/2021_microbiome_course_data), a genome-scale metabolic model of an organism or community that the file does not name. It holds 14 reactions and 20 genes.
The model file names no subsystems; reactions are grouped by the subsystem or pathway that their identifiers have in BiGG, VMH, KEGG or MetaCyc, so a group may be only a fragment of its pathway.

1. Alcohol dehydrogenase (butanol) NADP depnedent, EC 1.1.1.-, 1.1.1.1, 1.1.1.188, 1.1.1.2, 1.1.1.21
   Butanol + NADP+ -> Butanal + H+ + NADPH  (cytosol)
   Genes: k141_19_47

2. Butanol synthase, EC 1.1.1.-
   Butanal + H+ + NADH <-> 1-Butanol + NAD+  (cytosol)
   Genes: k141_108_3 or k141_19_47 or k141_253_78 or k141_264_39 or k141_45_1 or k141_82_5

3. Butanol synthase (NADPH), EC 1.1.1.-, 1.1.1.1, 1.1.1.188, 1.1.1.2, 1.1.1.21
   Butanal + H+ + NADPH -> 1-Butanol + NADP+  (cytosol)
   Genes: k141_19_47 or k141_239_11

4. 3-HYDROXYBUTYRATE-DEHYDROGENASE-RXN, EC 1.1.1.30
   (R)-3-Hydroxybutanoate + NAD+ <-> Acetoacetate + H+ + NADH  (cytosol)
   Genes: k141_294_23

5. BNOCA
   Butanoyl-CoA + H+ + NADPH -> Butanal + CoA + NADP+  (cytosol)
   Genes: k141_19_47

6. Butyryl-coA reductase (NADH), EC 1.2.1.10, 1.2.1.57, 1.2.1.87
   Butanoyl-CoA + H+ + NADH -> Butanal + CoA + NAD+  (cytosol)
   Genes: k141_19_47

7. R R  butanediol dehydrogenase, EC 1.1.1.4
   R R 2 3 Butanediol + NAD+ <-> R Acetoin + H+ + NADH  (cytosol)
   Genes: k141_106_82 or k141_151_32 or k141_157_54 or k141_304_47

8. Acetoin dehydrogenase, EC 1.1.1.303
   R Acetoin + NAD+ -> Diacetyl + H+ + NADH  (cytosol)
   Genes: k141_253_78 or k141_294_23

9. ACTD_1
   Diacetyl + NADH + H+ -> R Acetoin + NAD+  (cytosol)
   Genes: k141_243_52

10. Acetoin dehydrogenase
   R Acetoin + NADP+ -> Diacetyl + H+ + NADPH  (cytosol)
   Genes: k141_253_78 or k141_294_23

11. SAOR
   Diacetyl + NADH + H+ -> S-acetoin + NAD+  (cytosol)
   Genes: k141_243_52

12. AAAN
   Acetaldehyde + Acetyl-CoA + H+ + NADH <-> S-acetoin + CoA + NAD+  (cytosol)
   Genes: k141_5_69

13. HCO3 equilibration reaction, EC 4.2.1.1
   CO2 + H2O <-> H+ + Bicarbonate  (cytosol)
   Genes: k141_100_11 or k141_251_11 (can also be spontaneous)

14. HMGL_2
   Hydroxymethylglutaryl CoA -> Acetoacetate + Acetyl-CoA  (cytosol)
   Genes: k141_107_91 or k141_125_5 or k141_153_78 or k141_302_75